One subsystem of KBase model GCF_000311765.1, a genome-scale metabolic model of Gluconobacter oxydans H24: 10 reactions.
The model file names no subsystems; reactions are grouped by the subsystem or pathway that their identifiers have in BiGG, VMH, KEGG or MetaCyc, so a group may be only a fragment of its pathway.

- ATP + heptosyl-heptosyl-kdo2-lipidA => ADP + 4 H+ + phospho-heptosyl-heptosyl-kdo2-lipidA in the cytosol. LPS heptose kinase I (LPS core synthesis), no gene assigned.
- ADP-L-glycero-D-manno-heptose + phospho-heptosyl-heptosyl-kdo2-lipidA => ADP + heptosyl-phospho-heptosyl-heptosyl-kdo2-lipidA in the cytosol. heptosyltransferase III (LPS core synthesis), no gene assigned.
- ATP + heptosyl-phospho-heptosyl-heptosyl-kdo2-lipidA => ADP + H+ + phospho-heptosyl-phospho-heptosyl-heptosyl-kdo2-lipidA in the cytosol. LPS heptose kinase II (LPS core synthesis), no gene assigned.
- CMP-KDO + phospho-heptosyl-phospho-heptosyl-heptosyl-kdo2-lipidA => CMP + H+ + kdo-phospho-heptosyl-phospho-heptosyl-heptosyl-kdo2-lipidA in the cytosol. 3-deoxy-D-manno-octulosonic acid transferase III (LPS core biosynthesis), no gene assigned.
- 4 H+ + dTDP-rhamnose + kdo-phospho-heptosyl-phospho-heptosyl-heptosyl-kdo2-lipidA => dTDP + inner core oligosaccharide lipid A in the cytosol. rhamnosyltransferase I (LPS core biosynthesis), no gene assigned.
- UDP-glucose + inner core oligosaccharide lipid A => UDP + 4 H+ + glucosyl-inner core oligosaccharide lipid A in the cytosol. glucosyltransferase I (LPS core synthesis), no gene assigned.
- UDP-glucose + glucosyl-inner core oligosaccharide lipid A => UDP + galactosyl-glucosyl-inner core oligosaccharide lipid A in the cytosol. galactosyltransferase I (LPS core synthesis), no gene assigned.
- UDP-glucose + galactosyl-glucosyl-inner core oligosaccharide lipid A => UDP + glucosyl-galactosyl-glucosyl-inner core oligosaccharide lipid A in the cytosol. glucosyltransferase II (LPS core synthesis), no gene assigned.
- UDP-glucose + glucosyl-galactosyl-glucosyl-inner core oligosaccharide lipid A => UDP + glucosyl-glucosyl-galactosyl-glucosyl-inner core oligosaccharide lipid A in the cytosol. glucosyltransferase III (LPS core synthesis), no gene assigned.
- ADP-L-glycero-D-manno-heptose + glucosyl-glucosyl-galactosyl-glucosyl-inner core oligosaccharide lipid A => ADP + core oligosaccharide lipid A in the cytosol. heptosyltransferase IV (LPS core synthesis), no gene assigned.

Subsystem: Lipopolysaccharide Biosynthesis / Recycling